Lactobacillus plantarum strain FlyG8.1.2 (Tjmoutinho/Lactobacillus): Nicotinate and nicotinamide metabolism
Organism: Lactiplantibacillus plantarum
8 reactions and 10 genes.
The model file names no subsystems; reactions are grouped by the subsystem or pathway that their identifiers have in BiGG, VMH, KEGG or MetaCyc, so a group may be only a fragment of its pathway.

reaction | equation | compartment | EC | gene rule | PMID
Nicotinamide amidohydrolase | H2O + Nicotinamide → NH3 + Niacin | cytosol | 3.5.1.19, 3.5.1.4 | 1590_._605_._peg_._2101 | -
Nicotinate D-ribonucleotide:diphosphate phosphoribosyltransferase | PPi + Nicotinate ribonucleotide ⇌ PRPP + Niacin | cytosol | 2.4.2.11 | 1590_._605_._peg_._2932 or 1590_._605_._peg_._2933 or 1590_._605_._peg_._979 | -
Nicotinate-nucleotide:pyrophosphate phosphoribosyltransferase (carboxylating) | H+ + PRPP + Quinolinate → CO2 + PPi + Nicotinate ribonucleotide | cytosol | 2.4.2.19 | 1590_._605_._peg_._1807 | -
ATP:nicotinamide-nucleotide adenylyltransferase | ATP + Nicotinate ribonucleotide ⇌ PPi + Deamido-NAD | cytosol | 2.7.7.1, 2.7.7.18 | 1590_._605_._peg_._758 or 1590_._605_._peg_._758 | -
deamido-NAD+:ammonia ligase (AMP-forming) | ATP + NH3 + Deamido-NAD → NAD + PPi + AMP + 2 H+ | cytosol | 6.3.1.5, 6.3.5.1 | 1590_._605_._peg_._978 | -
ATP:N-ribosylnicotinamide 5'-phosphotransferase | ATP + N-Ribosylnicotinamide ⇌ ADP + H+ + Nicotinamide ribonucleotide | cytosol | 2.7.1.22 | 1590_._605_._peg_._2594 or 1590_._605_._peg_._3163 | -
ATP:nicotinamide-nucleotide adenylyltransferase | ATP + Nicotinamide ribonucleotide ⇌ NAD + PPi | cytosol | 2.7.7.1, 2.7.7.18 | 1590_._605_._peg_._758 | -
ATP:NAD+ 2'-phosphotransferase | ATP + NAD ⇌ NADP + ADP + H+ | cytosol | 2.7.1.23 | 1590_._605_._peg_._1674 | -

Genes: 1590_._605_._peg_._1807, 1590_._605_._peg_._2101, 1590_._605_._peg_._758, 1590_._605_._peg_._2932, 1590_._605_._peg_._2933, 1590_._605_._peg_._979, 1590_._605_._peg_._2594, 1590_._605_._peg_._3163, 1590_._605_._peg_._1674, 1590_._605_._peg_._978